KBase model GCF_000208405.1: Pyruvate metabolism
Organism: Selenomonas sputigena ATCC 35185
6 reactions and 7 genes.
The model file names no subsystems; reactions are grouped by the subsystem or pathway that their identifiers have in BiGG, VMH, KEGG or MetaCyc, so a group may be only a fragment of its pathway.

1. oxaloacetate carboxy-lyase (pyruvate-forming) (rxn00162_c0), EC 1.1.1.38, 1.1.1.40, 4.1.1.112
   Oxaloacetate + H+ <=> CO2 + Pyruvate  (cytosol)
   Genes: SELSP_RS02530 or SELSP_RS08105

2. ATP:pyruvate,water phosphotransferase (rxn00147_c0), EC 2.7.9.2
   H2O + ATP + Pyruvate => Phosphate + AMP + Phosphoenolpyruvate + 3 H+  (cytosol)
   Genes: SELSP_RS11830

3. Acetyl-CoA:formate C-acetyltransferase (rxn00157_c0), EC 2.3.1.54
   Acetyl-CoA + Formate <=> CoA + Pyruvate  (cytosol)
   Genes: SELSP_RS11385 or SELSP_RS11390

4. Acetyl phosphate phosphohydrolase (rxn00227_c0), EC 3.6.1.7
   H2O + Acetylphosphate => Phosphate + Acetate + H+  (cytosol)
   Genes: SELSP_RS05370

5. (R)-S-Lactoylglutathione methylglyoxal-lyase (isomerizing) (rxn01834_c0), EC 4.4.1.5
   (R)-S-Lactoylglutathione <=> GSH + 2-Oxopropanal  (cytosol)
   Genes: SELSP_RS10410

6. acetyl-CoA:glyoxylate C-acetyltransferase (thioester-hydrolysing, carboxymethyl-forming) (rxn00330_c0), EC 2.3.3.9, 4.1.3.2
   H2O + Acetyl-CoA + Glyoxalate => CoA + H+ + L-Malate  (cytosol)